AGORA2 Acinetobacter baumannii AB405E4: Peptide metabolism
Organism: Acinetobacter baumannii AB405E4
18 reactions and 6 genes.

1. Hydrolysis of L-alanyl-L-aspartate, EC 3.4.11.23
   L-alanyl-L-aspartate + H2O <-> L-alanine + L-aspartate  (cytosol)
   Genes: (B822_RS0116230 or B822_RS0102340) or B822_RS0106340 or (B822_RS0115280 or B822_RS0107650) or B822_RS0102695
   MetaNetX MNXR63966

2. Hydrolysis of L-alanyl-L-glutamine, EC 3.4.11.23
   L-alanyl-L-glutamine + H2O <-> L-alanine + L-glutamine  (cytosol)
   Genes: (B822_RS0116230 or B822_RS0102340) or B822_RS0106340 or (B822_RS0115280 or B822_RS0107650) or B822_RS0102695
   MetaNetX MNXR63967

3. Hydrolysis of L-alanyl-L-glutamate, EC 3.4.11.23
   L-alanyl-L-glutamate + H2O <-> L-alanine + L-glutamate  (cytosol)
   Genes: (B822_RS0102340 or B822_RS0116230) or B822_RS0106340 or (B822_RS0115280 or B822_RS0107650) or B822_RS0102695
   MetaNetX MNXR46338

4. Hydrolysis of L-alanylglycine, EC 3.4.11.23
   L-alanylglycine + H2O <-> L-alanine + Glycine  (cytosol)
   Genes: (B822_RS0116230 or B822_RS0102340) or B822_RS0106340 or (B822_RS0107650 or B822_RS0115280) or B822_RS0102695
   MetaNetX MNXR63968

5. Hydrolysis of L-alanyl-L-histidine, EC 3.4.11.23
   L-alanyl-L-histidine + H2O <-> L-alanine + L-histidine  (cytosol)
   Genes: (B822_RS0102340 or B822_RS0116230) or B822_RS0106340 or (B822_RS0107650 or B822_RS0115280) or B822_RS0102695
   MetaNetX MNXR63969

6. Hydrolysis of L-alanyl-L-leucine, EC 3.4.11.23
   L-alanyl-L-leucine + H2O <-> L-alanine + L-leucine  (cytosol)
   Genes: (B822_RS0102340 or B822_RS0116230) or B822_RS0106340 or (B822_RS0107650 or B822_RS0115280) or B822_RS0102695
   MetaNetX MNXR14387

7. Hydrolysis of L-alanyl-L-threonine, EC 3.4.11.23
   L-alanyl-L-threonine + H2O <-> L-alanine + L-threonine  (cytosol)
   Genes: (B822_RS0102340 or B822_RS0116230) or B822_RS0106340 or (B822_RS0107650 or B822_RS0115280) or B822_RS0102695
   MetaNetX MNXR80879

8. Hydrolysis of L-methionyl-L-alanine, EC 3.4.11.23
   H2O + L-methionyl-L-alanine <-> L-alanine + L-methionine  (cytosol)
   Genes: (B822_RS0116230 or B822_RS0102340) or B822_RS0106340 or (B822_RS0115280 or B822_RS0107650) or B822_RS0102695
   MetaNetX MNXR80876

9. Hydrolysis of Glycyl-L-methionine, EC 3.4.11.23
   Glycyl-L-methionine + H2O <-> Glycine + L-methionine  (cytosol)
   Genes: (B822_RS0116230 or B822_RS0102340) or B822_RS0106340 or (B822_RS0107650 or B822_RS0115280) or B822_RS0102695
   MetaNetX MNXR63965

10. Hydrolysis of Glycyl-L-asparagine, EC 3.4.11.23
   Glycyl-L-asparagine + H2O <-> L-asparagine + Glycine  (cytosol)
   Genes: (B822_RS0102340 or B822_RS0116230) or B822_RS0106340 or (B822_RS0107650 or B822_RS0115280) or B822_RS0102695
   MetaNetX MNXR63971

11. Hydrolysis of Glycyl-L-aspartate, EC 3.4.11.23
   Glycyl-L-aspartate + H2O <-> L-aspartate + Glycine  (cytosol)
   Genes: (B822_RS0102340 or B822_RS0116230) or B822_RS0106340 or (B822_RS0107650 or B822_RS0115280) or B822_RS0102695
   MetaNetX MNXR63975

12. Hydrolysis of Glycyl-L-glutamine, EC 3.4.11.23
   Glycyl-L-glutamine + H2O <-> L-glutamine + Glycine  (cytosol)
   Genes: (B822_RS0102340 or B822_RS0116230) or B822_RS0106340 or (B822_RS0115280 or B822_RS0107650) or B822_RS0102695
   MetaNetX MNXR63972

13. Hydrolysis of Glycyl-L-glutamate, EC 3.4.11.23
   Glycyl-L-glutamate + H2O <-> L-glutamate + Glycine  (cytosol)
   Genes: (B822_RS0102340 or B822_RS0116230) or B822_RS0106340 or (B822_RS0115280 or B822_RS0107650) or B822_RS0102695
   MetaNetX MNXR63973

14. Hydrolysis of Glycylleucine, EC 3.4.11.2
   Glycylleucine + H2O <-> Glycine + L-leucine  (cytosol)
   Genes: (B822_RS0116230 or B822_RS0102340) or B822_RS0106340 or (B822_RS0115280 or B822_RS0107650) or B822_RS0102695
   MetaNetX MNXR100349

15. Hydrolysis of Glycylphenylalanine, EC 3.4.11.2
   Glycylphenylalanine + H2O <-> Glycine + L-phenylalanine  (cytosol)
   Genes: (B822_RS0116230 or B822_RS0102340) or B822_RS0106340 or (B822_RS0107650 or B822_RS0115280) or B822_RS0102695
   MetaNetX MNXR100357

16. Hydrolysis of Prolylglycine, EC 3.4.13.18
   Glycylproline + H2O <-> Glycine + L-proline  (cytosol)
   Genes: (B822_RS0102340 or B822_RS0116230) or B822_RS0106340 or (B822_RS0115280 or B822_RS0107650) or B822_RS0102695
   MetaNetX MNXR100360

17. Hydrolysis of Glycyl-L-tyrosine, EC 3.4.11.23
   Glycyl-L-tyrosine + H2O <-> Glycine + L-tyrosine  (cytosol)
   Genes: (B822_RS0116230 or B822_RS0102340) or B822_RS0106340 or (B822_RS0107650 or B822_RS0115280) or B822_RS0102695
   MetaNetX MNXR29607

18. Gly-Cys aminopeptidase
   Gly-Cys + H2O -> L-cysteine + Glycine  (cytosol)
   Genes: (B822_RS0102340 or B822_RS0116230) or B822_RS0106340 or (B822_RS0115280 or B822_RS0107650) or B822_RS0102695
   MetaNetX MNXR29604